Arginine and proline metabolism - Novosphingobium sp. P6W
KEGG pathway nov00330
Organism: Novosphingobium sp. P6W (Prokaryotes > Bacteria > Alphaproteobacteria > Novosphingobium)
Genes are placed on KEGG's reference pathway by orthology. The organism may not use every step.
Only part of this genome's gene assignments is listed here.
Class: Metabolism > Amino acid metabolism

Proline biosynthesis, glutamate => proline (module M00015, complete in this genome):
1) L-Glutamate => L-Glutamyl 5-phosphate. ATP + L-Glutamate <=> ADP + L-Glutamyl 5-phosphate (R00239, EC 2.7.2.11). Catalysed by glutamate 5-kinase: TQ38_013780.
2) L-Glutamyl 5-phosphate => L-Glutamate 5-semialdehyde. L-Glutamate 5-semialdehyde + Orthophosphate + NADP+ <=> L-Glutamyl 5-phosphate + NADPH + H+ (R03313, EC 1.2.1.41). Catalysed by glutamate-5-semialdehyde dehydrogenase: TQ38_000445.
3) L-Glutamate 5-semialdehyde <=> (S)-1-Pyrroline-5-carboxylate. L-Glutamate 5-semialdehyde <=> (S)-1-Pyrroline-5-carboxylate + H2O (R03314). Non-enzymatic.
4) (S)-1-Pyrroline-5-carboxylate <=> L-Proline. L-Proline + NADP+ <=> (S)-1-Pyrroline-5-carboxylate + NADPH + H+ (R01251, EC 1.5.1.2). Catalysed by pyrroline-5-carboxylate reductase: TQ38_013805.

Proline degradation, proline => glutamate (module M00970, complete in this genome):
1) L-Proline => (S)-1-Pyrroline-5-carboxylate. L-Proline + Quinone <=> (S)-1-Pyrroline-5-carboxylate + Hydroquinone (R01253, EC 1.5.5.2). Catalysed by RHH-type transcriptional regulator, proline utilization regulon repressor / proline dehydrogenase / delta 1-pyrroline-5-carboxylate dehydrogenase: putA (TQ38_013175).
2) (S)-1-Pyrroline-5-carboxylate <=> L-Glutamate 5-semialdehyde. L-Glutamate 5-semialdehyde <=> (S)-1-Pyrroline-5-carboxylate + H2O (R03314). Non-enzymatic.
3) L-Glutamate 5-semialdehyde => L-Glutamate. L-Glutamate 5-semialdehyde + NADP+ + H2O <=> L-Glutamate + NADPH + H+ (R13148, EC 1.2.1.88). Catalysed by RHH-type transcriptional regulator, proline utilization regulon repressor / proline dehydrogenase / delta 1-pyrroline-5-carboxylate dehydrogenase: putA.

Arginine succinyltransferase pathway, arginine => glutamate (module M00879, partly present):
1) L-Arginine => N2-Succinyl-L-arginine. Succinyl-CoA + L-Arginine <=> CoA + N2-Succinyl-L-arginine (R00832, EC 2.3.1.109). Catalysed by arginine N-succinyltransferase: TQ38_014150.
2) N2-Succinyl-L-arginine => N2-Succinyl-L-ornithine. N2-Succinyl-L-arginine + 2 H2O <=> N2-Succinyl-L-ornithine + CO2 + 2 Ammonia (R04189, EC 3.5.3.23). Catalysed by succinylarginine dihydrolase: TQ38_014155.
3) N2-Succinyl-L-ornithine => N-Succinyl-L-glutamate 5-semialdehyde. Reaction R04217.
4) N-Succinyl-L-glutamate 5-semialdehyde => N-Succinyl-L-glutamate. N-Succinyl-L-glutamate 5-semialdehyde + NAD+ + H2O <=> N-Succinyl-L-glutamate + NADH + H+ (R05049, EC 1.2.1.71). Catalysed by succinylglutamic semialdehyde dehydrogenase: astD (TQ38_014140), astD (TQ38_014970).
5) N-Succinyl-L-glutamate => L-Glutamate. Reaction R00411.

GABA biosynthesis, eukaryotes, putrescine => GABA (module M00135, partly present):
1) Putrescine => N-Acetylputrescine. Reaction R01156.
2) N-Acetylputrescine => N4-Acetylaminobutanal. N-Acetylputrescine + H2O + Oxygen <=> N4-Acetylaminobutanal + Ammonia + Hydrogen peroxide (R04025, EC 1.4.3.4). Catalysed by monoamine oxidase: TQ38_020790, TQ38_023440.
3) N4-Acetylaminobutanal => 4-Acetamidobutanoate. N4-Acetylaminobutanal + NAD+ + H2O <=> 4-Acetamidobutanoate + NADH + H+ (R05050, EC 1.2.1.3). Catalysed by aldehyde dehydrogenase (NAD+): TQ38_004985, TQ38_010770, TQ38_015265, TQ38_017455, TQ38_026640.
4) 4-Acetamidobutanoate => 4-Aminobutanoate. Reaction R01987.

Further reactions:
  Agmatine => Putrescine. Agmatine + H2O <=> Putrescine + Urea (R01157, EC 3.5.3.11). Catalysed by agmatinase: speB (TQ38_020125).
  (S)-1-Pyrroline-5-carboxylate <=> L-Proline. L-Proline + NAD+ <=> (S)-1-Pyrroline-5-carboxylate + NADH + H+ (R01248, EC 1.5.1.2). Catalysed by pyrroline-5-carboxylate reductase: TQ38_013805.
  L-Ornithine => Putrescine. L-Ornithine <=> Putrescine + CO2 (R00670, EC 4.1.1.17). Catalysed by ornithine decarboxylase: TQ38_011280.
  4-Guanidinobutanamide => 4-Guanidinobutanoate. 4-Guanidinobutanamide + H2O <=> 4-Guanidinobutanoate + Ammonia (R03180, EC 3.5.1.4). Catalysed by amidase: TQ38_006240, TQ38_023110.
  Agmatine => N-Carbamoylputrescine. Agmatine + H2O <=> N-Carbamoylputrescine + Ammonia (R01416, EC 3.5.3.12). Catalysed by agmatine deiminase: TQ38_016590.
  N-Carbamoylputrescine => Putrescine. N-Carbamoylputrescine + H2O <=> Putrescine + CO2 + Ammonia (R01152, EC 3.5.1.53). Catalysed by N-carbamoylputrescine amidase: aguB (TQ38_012540).
  4-Aminobutyraldehyde => 4-Aminobutanoate. 4-Aminobutyraldehyde + NADP+ + H2O <=> 4-Aminobutanoate + NADPH + H+ (R01986, EC 1.2.1.3). Catalysed by aldehyde dehydrogenase (NAD+): TQ38_004985, TQ38_010770, TQ38_015265, TQ38_017455, TQ38_026640.
  4-Aminobutyraldehyde => 4-Aminobutanoate. 4-Aminobutyraldehyde + NAD+ + H2O <=> 4-Aminobutanoate + NADH + H+ (R02549, EC 1.2.1.3). Catalysed by aldehyde dehydrogenase (NAD+): TQ38_004985, TQ38_010770, TQ38_015265, TQ38_017455, TQ38_026640.
  Agmatine => N1-[(S)-3-amino-3-carboxypropyl]agmatine. N1-[(S)-3-amino-3-carboxypropyl]agmatine + NADP+ + H2O <=> Agmatine + L-Aspartate 4-semialdehyde + NADPH + H+ (R13291, EC 1.5.1.55). Catalysed by carboxyaminopropylagmatine dehydrogenase: TQ38_011300.
  N1-[(S)-3-amino-3-carboxypropyl]agmatine => N1-(3-Aminopropyl)agmatine. N1-[(S)-3-amino-3-carboxypropyl]agmatine <=> N1-(3-Aminopropyl)agmatine + CO2 (R13284, EC 4.1.1.127). Catalysed by carboxyaminopropylagmatine decarboxylase: TQ38_011285.
  Creatinine <=> Creatine. Creatinine + H2O <=> Creatine (R01884, EC 3.5.2.10). Catalysed by creatinine amidohydrolase: TQ38_022920.
  N-Methylhydantoin <=> N-Carbamoylsarcosine. ATP + N-Methylhydantoin + 2 H2O <=> ADP + Orthophosphate + N-Carbamoylsarcosine (R03187, EC 3.5.2.14). Catalysed by N-methylhydantoinase A: TQ38_020005, TQ38_023480; N-methylhydantoinase B: TQ38_020000, TQ38_023475.
  L-Glutamate 5-semialdehyde => L-Glutamate. L-Glutamate 5-semialdehyde + NAD+ + H2O <=> L-Glutamate + NADH + H+ (R00245, EC 1.2.1.88). Catalysed by RHH-type transcriptional regulator, proline utilization regulon repressor / proline dehydrogenase / delta 1-pyrroline-5-carboxylate dehydrogenase: putA.
  (S)-1-Pyrroline-5-carboxylate => L-Glutamate. (S)-1-Pyrroline-5-carboxylate + NAD+ + 2 H2O <=> L-Glutamate + NADH + H+ (R00707, EC 1.2.1.88). Catalysed by RHH-type transcriptional regulator, proline utilization regulon repressor / proline dehydrogenase / delta 1-pyrroline-5-carboxylate dehydrogenase: putA.
  L-Proline => Hydroxyproline. L-Proline + 2-Oxoglutarate + Oxygen <=> Hydroxyproline + Succinate + CO2 (R01252, EC 1.14.11.2). Catalysed by prolyl 4-hydroxylase: TQ38_006465, TQ38_008115, TQ38_012090.
  L-1-Pyrroline-3-hydroxy-5-carboxylate => Hydroxyproline. Hydroxyproline + NAD+ <=> L-1-Pyrroline-3-hydroxy-5-carboxylate + NADH + H+ (R03291, EC 1.5.1.2). Catalysed by pyrroline-5-carboxylate reductase: TQ38_013805.
  L-1-Pyrroline-3-hydroxy-5-carboxylate => Hydroxyproline. Hydroxyproline + NADP+ <=> L-1-Pyrroline-3-hydroxy-5-carboxylate + NADPH + H+ (R03293, EC 1.5.1.2). Catalysed by pyrroline-5-carboxylate reductase: TQ38_013805.
  L-4-Hydroxyglutamate semialdehyde => L-erythro-4-Hydroxyglutamate. L-erythro-4-Hydroxyglutamate + NADH + H+ <=> L-4-Hydroxyglutamate semialdehyde + NAD+ + H2O (R05051, EC 1.2.1.88). Catalysed by RHH-type transcriptional regulator, proline utilization regulon repressor / proline dehydrogenase / delta 1-pyrroline-5-carboxylate dehydrogenase: putA.
  L-erythro-4-Hydroxyglutamate => (4R)-4-Hydroxy-2-oxoglutarate. L-erythro-4-Hydroxyglutamate + 2-Oxoglutarate <=> (4R)-4-Hydroxy-2-oxoglutarate + L-Glutamate (R05052, EC 2.6.1.1). Catalysed by aspartate aminotransferase: TQ38_015865.
  L-1-Pyrroline-3-hydroxy-5-carboxylate => L-erythro-4-Hydroxyglutamate. L-1-Pyrroline-3-hydroxy-5-carboxylate + NAD+ + 2 H2O <=> L-erythro-4-Hydroxyglutamate + NADH + H+ (R04444, EC 1.2.1.88). Catalysed by RHH-type transcriptional regulator, proline utilization regulon repressor / proline dehydrogenase / delta 1-pyrroline-5-carboxylate dehydrogenase: putA.
  L-1-Pyrroline-3-hydroxy-5-carboxylate => L-erythro-4-Hydroxyglutamate. L-1-Pyrroline-3-hydroxy-5-carboxylate + NADP+ + 2 H2O <=> L-erythro-4-Hydroxyglutamate + NADPH + H+ (R04445, EC 1.2.1.88). Catalysed by RHH-type transcriptional regulator, proline utilization regulon repressor / proline dehydrogenase / delta 1-pyrroline-5-carboxylate dehydrogenase: putA.
  L-Ornithine <=> L-Proline. L-Ornithine <=> L-Proline + Ammonia (R00671, EC 4.3.1.12). Catalysed by ornithine cyclodeaminase: TQ38_023115.
  Peptide => L-Proline. Peptide + H2O <=> L-Proline + Peptide (R00135, EC 3.4.11.5). Catalysed by proline iminopeptidase: TQ38_009305, pip (TQ38_009310), TQ38_028140.

Modules complete in this genome:
  Proline biosynthesis, glutamate => proline (M00015)
  Proline degradation, proline => glutamate (M00970)
